# Phospholipid Biosynthesis CL(15:0/15:1(9Z)/15:0/15:1(9Z)) (PW755134)

Organism: Escherichia coli
Category: Metabolic

## Summary
Phospholipids are membrane components in E. coli. The major phospholipids of E. coli are phosphatidylethanolamine, phosphatidylglycerol and cardiolipin. All phospholipids contain sn-glycerol-3-phosphate esterified with fatty acids at the sn-1 and sn-2 positions. The reaction starts from a glycerone phosphate (dihydroxyacetone phosphate) produced in glycolysis. The glycerone phosphate is transformed to a sn-glycerol 3-phosphate (glycerol 3 phosphate) by NADPH driven glycerol-3-phosphate dehydrogenase. Sn-glycerol 3-phosphate is transformed to a 1-acyl-sn-glycerol 3-phosphate(1-oleyl-2-lyso-phosphatidate , 1-palmitoylglycerol 3-phosphate , 1-stearoyl-sn-glycerol 3-phosphate). This can be achieve by a sn-glycerol-3-phosphate 1-0-acyltransferase that interacts either with a long-chain acyl-CoA or with an acyl-[acp]. The 1-acyl-sn-glycerol 3-phosphate is transformed into a 1,2-diacyl-sn-glycerol 3-phosphate through a 1-acylglycerol-3-phosphate O-acyltransferase. This compound is then converted into a CPD-diacylglycerol through a CTP (phosphatidate cytididyltransferase. CPD-diacylglycerol can be transformed either to a L-1-phosphatidylserine or a L-1-phosphatidylglycerol-phosphate through a phosphatidylserine synthase or a phosphatidylglycerophosphate synthase respectively. The L-1-phosphatidylserine transforms into L-1-phosphatidylethanolamine through a phosphatidylserine decarboxylase, o the other hand L-1-phosphatidylglycerol-phosphate gets transformed into a L-1-phosphatidyl-glycerol through a phosphatidylglycerophosphatase. These 2 products combines produce a cardiolipin and a ethanolamine. The L-1 phosphatidyl-glycerol can also interact with cardiolipin synthase resulting in a glycerol and a cardiolipin.

## References
PMID 26443744